Nucleotide Metabolism in an organism or community that the file does not name
Subsystem of SRR9222124.asm1 (Gibbons-Lab/2021_microbiome_course_data), a genome-scale metabolic model of an organism or community that the file does not name. It holds 51 reactions and 22 genes.
The model file names no subsystems; reactions are grouped by the subsystem or pathway that their identifiers have in BiGG, VMH, KEGG or MetaCyc, so a group may be only a fragment of its pathway.

- AMP + Inorganic triphosphate <=> ADP + Diphosphate in the cytosol. Adenylate kinase (Inorganic triphosphate) (EC 2.7.4.3), encoded by k79_89_56. MetaNetX MNXR95451.
- AMP + Inorganic triphosphate <=> ADP + Diphosphate in the cytosol. Adenylate kinase (Inorganic triphosphate), encoded by k79_89_56.
- 5-amino-1-(5-phospho-D-ribosyl)imidazole + ATP + Bicarbonate => 5-amino-1-(5-phospho-D-ribosyl)imidazole-4-carboxylate + ADP + H+ + Phosphate in the cytosol. NCAIR synthetase and NCAIR mutase, encoded by k79_87_10 and k79_87_11.
- L-Aspartate + Carbamoyl phosphate => N-Carbamoyl-L-aspartate + H+ + Phosphate in the cytosol. Aspartate carbamoyltransferase, encoded by k79_49_25.
- ATP + Pyridoxamine => ADP + Pyridoxamine 5'-phosphate + H+ in the cytosol. ATP pyridoxal 5'-phosphotransferase, encoded by k79_44_23.
- Cytidine + DTTP <=> CMP + DTDP + H+ in the cytosol. DTTP cytidine 5'-phosphotransferase, encoded by k79_58_14.
- DTTP + NAD+ <=> DTDP + NADP+ + H+ in the cytosol. NAD kinase dTTP, encoded by k79_31_69.
- CMP + H2O + H+ => Ammonium + UMP in the cytosol. CMP deaminase (EC 3.5.4.12), encoded by k79_28_8 or k79_66_7. MetaNetX MNXR96803.
- ATP + Ammonium + UTP => ADP + CTP + 2 H+ + Phosphate in the cytosol. CTP synthase  NH3 (EC 6.3.4.2), encoded by k79_103_39. Rhea 16597, 16598; KEGG R00571; MetaNetX MNXR96944.
- ATP + Cytidine => ADP + CMP + H+ in the cytosol. Cytidine kinase (ATP), encoded by k79_58_14.
- Cytidine + GTP => CMP + GDP + H+ in the cytosol. Cytidine kinase (GTP), encoded by k79_58_14.
- Cytidine + DGTP <=> CMP + DGDP + H+ in the cytosol. Cytidylate kinase (dCMP,dGTP), encoded by k79_58_14.
- Cytidine + DATP => CMP + DADP + H+ in the cytosol. DATP cytidine 5'-phosphotransferase, encoded by k79_58_14.
- ATP + Deoxyadenosine => ADP + DAMP + H+ in the cytosol. Deoxyadenosine kinase, encoded by k79_28_5 or k79_28_6.
- DATP + Uridine => DADP + UMP + H+ in the cytosol. DATP uridine 5'-phosphotransferase, encoded by k79_58_14.
- Cytidine + DCTP => CMP + DCDP + H+ in the cytosol. DCTP cytidine 5'-phosphotransferase, encoded by k79_58_14.
- ATP + Deoxyguanosine => ADP + DGMP + H+ in the cytosol. ATP deoxyguanosine 5'-phosphotransferase, encoded by k79_28_5 or k79_28_6.
- DGTP + Uridine => DGDP + UMP + H+ in the cytosol. DGTP uridine 5'-phosphotransferase, encoded by k79_58_14.
- (S)-Dihydroorotate + NAD+ => H+ + NADH + Orotate in the cytosol. Dihydoorotic acid dehydrogenase NAD, encoded by k79_49_29 and k79_49_30.
- ATP + Deoxyribose => 2-Deoxy-D-ribose 5-phosphate + ADP + H+ in the cytosol. Deoxyribokinase, encoded by k79_96_15.
- DTTP + Uridine => DTDP + UMP + H+ in the cytosol. DTTP uridine 5'-phosphotransferase, encoded by k79_58_14.
- Cytidine + DUTP => CMP + DUDP + H+ in the cytosol. DUTP cytidine 5'-phosphotransferase, encoded by k79_58_14.
- DUTP + Uridine => DUDP + UMP + H+ in the cytosol. DUTP uridine 5'-phosphotransferase, encoded by k79_58_14.
- ATP + L-Glutamate + TRNA (Glu) => AMP + L-Glutamyl-tRNA(Glu) + Diphosphate in the cytosol. Glutamyl-tRNA synthetase, encoded by k79_89_10.
- 5-Methylcytosine + H2O + H+ => Ammonium + Thymine in the cytosol. 5-Methylcytosine aminohydrolase (EC 3.5.4.1), encoded by k79_28_8. Rhea 30759, 30760; KEGG R01411; MetaNetX MNXR101425.
- DITP(4-) + H2O => DIMP C10H12N4O7P + Diphosphate + H+ in the cytosol. Nucleoside triphosphate pyrophosphorylase (ditp), encoded by k79_68_12.
- H2O + XTP => Diphosphate + Xanthosine 5'-phosphate + H+ in the cytosol. Nucleoside triphosphate pyrophosphorylase (xtp), encoded by k79_68_12.
- DGTP + H2O => DGMP + Diphosphate + H+ in the cytosol. Nucleoside triphosphate pyrophosphorylase (dgtp), encoded by k79_68_12.
- GTP + H2O => GMP + Diphosphate + H+ in the cytosol. Nucleoside triphosphate pyrophosphorylase (gtp), encoded by k79_68_12.
- H2O + UTP => Diphosphate + UMP + H+ in the cytosol. Nucleoside triphosphate pyrophosphorylase (utp), encoded by k79_68_12.
- H2O + ITP => IMP + Diphosphate + H+ in the cytosol. Nucleoside triphosphate pyrophosphorylase (itp), encoded by k79_68_12.
- Adenosine + Phosphate <=> Adenine + Alpha-D-Ribose 1-phosphate in the cytosol. Purine-nucleoside phosphorylase (Adenosine), encoded by k79_79_61.
- Deoxyadenosine + Phosphate <=> 2-Deoxy-D-ribose 1-phosphate + Adenine in the cytosol. Purine-nucleoside phosphorylase (Deoxyadenosine), encoded by k79_79_61.
- Deoxyuridine + Phosphate <=> 2-Deoxy-D-ribose 1-phosphate + Uracil in the cytosol. Deoxyuridine phosphorylase, encoded by k79_79_48 or k79_79_61.
- Deoxyguanosine + Phosphate <=> 2-Deoxy-D-ribose 1-phosphate + Guanine in the cytosol. Purine-nucleoside phosphorylase (Deoxyguanosine), encoded by k79_79_61.
- Deoxyinosine + Phosphate <=> 2-Deoxy-D-ribose 1-phosphate + Hypoxanthine in the cytosol. Purine-nucleoside phosphorylase (Deoxyinosine), encoded by k79_79_61.
- Inosine + Phosphate <=> Hypoxanthine + Alpha-D-Ribose 1-phosphate in the cytosol. Purine-nucleoside phosphorylase (Inosine), encoded by k79_79_61.
- Phosphate + Xanthosine <=> Alpha-D-Ribose 1-phosphate + Xanthine in the cytosol. Purine-nucleoside phosphorylase (Xanthosine), encoded by k79_79_61.
- Cytidine + Phosphate <=> Cytosine + Alpha-D-Ribose 1-phosphate in the cytosol. Pyrimidine-nucleoside phosphorylase (cytosine), encoded by k79_79_48.
- Guanosine + Phosphate => Guanine + Alpha-D-Ribose 1-phosphate in the cytosol. Purine-nucleoside phosphorylase (Guanosine), encoded by k79_79_61.
- Phosphate + Uridine => Alpha-D-Ribose 1-phosphate + Uracil in the cytosol. Pyrimidine-nucleoside phosphorylase (uracil), encoded by k79_79_48.
- ATP + Thymidine => ADP + DTMP + H+ in the cytosol. Thymidine kinase (ATP:thymidine), encoded by k79_49_64.
- Cytidine + UTP => CMP + UDP + H+ in the cytosol. UTP cytidine 5'-phosphotransferase, encoded by k79_58_14.
- DCTP + Uridine => DCDP + UMP + H+ in the cytosol. DCTP uridine 5'-phosphotransferase, encoded by k79_58_14.
- Uridine + UTP => UDP + UMP + H+ in the cytosol. UTP uridine 5'-phosphotransferase, encoded by k79_58_14.
- ATP + Uridine => ADP + UMP + H+ in the cytosol. Uridine kinase (ATP:Uridine), encoded by k79_58_14.
- GTP + Uridine => GDP + UMP + H+ in the cytosol. Uridine kinase (GTP:Uridine), encoded by k79_58_14.
- ITP + Uridine => IDP + UMP + H+ in the cytosol. Uridine kinase (ITP:Uridine), encoded by k79_58_14.
- Cytidine + ITP => CMP + IDP + H+ in the cytosol. ITP cytidine 5'-phosphotransferase, encoded by k79_79_30.
- ATP + Deoxyuridine => ADP + DUMP + H+ in the cytosol. Deoxyuridine kinase (ATP:Deoxyuridine), encoded by k79_49_64.
- DUMP + H2O => Deoxyuridine + Phosphate in the cytosol. 5'-nucleotidase (dUMP), encoded by k79_11_10 or k79_49_64.